Histidine metabolism in Acinetobacter baumannii MDR-ZJ06
Subsystem of Path2Models BMID000000140641, a genome-scale metabolic model of Acinetobacter baumannii MDR-ZJ06. It holds 15 reactions and 15 genes.
The model assigns no subsystems; reactions are grouped by the KEGG pathway of their KEGG reaction, so a group may be only a fragment of its pathway. Arrows are two-way because the pipeline did not curate directions.

- H(+) + H2O + 4-Imidazolone-5-propanoate ⇌ H(+) + N-formimidoyl-L-glutamate(1-) in the intracellular. 4-imidazolone-5-propanoate amidohydrolase (EC 3.5.2.7), encoded by ABZJ_03789.
- H2O + N-formimidoyl-L-glutamate(1-) ⇌ formamide + L-glutamate in the intracellular. N-Formimino-L-glutamate formiminohydrolase (EC 3.5.3.8), encoded by ABZJ_03788.
- 3-(imidazol-4-yl)-2-oxopropyl phosphate(2-) + L-glutamate ⇌ L-histidinol phosphate(1-) + 2-oxoglutarate in the intracellular. 5-Amino-2-oxopentanoate:2-oxoglutarate aminotransferase (EC 2.6.1.9), encoded by ABZJ_00667.
- H(+) + D-erythro-1-(imidazol-4-yl)glycerol 3-phosphate(2-) + 5-amino-1-(5-phospho-D-ribosyl)imidazole-4-carboxamide(2-) + L-glutamate ⇌ 5-[(5-phospho-1-deoxy-D-ribulos-1-ylimino)methylamino]-1-(5-phospho-D-ribosyl)imidazole-4-carboxamide + L-glutamine zwitterion in the intracellular. R04558 (EC 2.4.2.-, 4.1.3.-), encoded by ABZJ_03633 or ABZJ_03623.
- 1-(5-phospho-D-ribosyl)-5-[(5-phospho-D-ribosylamino)methylideneamino]imidazole-4-carboxamide(4-) ⇌ 5-[(5-phospho-1-deoxy-D-ribulos-1-ylimino)methylamino]-1-(5-phospho-D-ribosyl)imidazole-4-carboxamide in the intracellular. N-(5'-Phospho-D-ribosylformimino)-5-amino-1- (5''-phospho-D-ribosyl)-4-imidazolecarboxamide ketol-isomerase (EC 5.3.1.16), encoded by ABZJ_03626.
- L-glutamate + 5-formimidoyltetrahydrofolate(2-) ⇌ N-formimidoyl-L-glutamate(1-) + (6S)-5,6,7,8-tetrahydrofolate in the intracellular. 5-Formiminotetrahydrofolate:L-glutamate N-formiminotransferase (EC 2.1.2.5, 4.3.1.4), encoded by ABZJ_03788.
- H(+) + 4-Imidazolone-5-propanoate ⇌ H(+) + H2O + trans-urocanate in the intracellular. 4,5-Dihydro-4-oxo-5-imidazolepropanoate hydro-lyase (EC 4.2.1.49), encoded by ABZJ_03793.
- NH4(+) + trans-urocanate ⇌ L-histidine zwitterion in the intracellular. L-histidine ammonia-lyase (urocanate-forming) (EC 4.3.1.3), encoded by ABZJ_00556 or ABZJ_03791.
- H(+) + L-histidine zwitterion ⇌ CO(2) + histaminium in the intracellular. L-histidine carboxy-lyase (histamine-forming) (EC 4.1.1.22, 4.1.1.28), encoded by ABZJ_02770.
- H2O + L-histidinal + NAD(+) ⇌ 2 H(+) + NADH(2-) + L-histidine zwitterion in the intracellular. L-histidinal:NAD+ oxidoreductase (EC 1.1.1.23), encoded by ABZJ_00666.
- H(+) + NADH(2-) + L-histidinal ⇌ L-histidinol(1+) + NAD(+) in the intracellular. L-Histidinol:NAD+ oxidoreductase (EC 1.1.1.23), encoded by ABZJ_00666.
- ATP + 5-phosphoribosyl diphosphate ⇌ diphosphate(3-) + 1-(5-phospho-D-ribosyl)-ATP in the intracellular. 1-(5-phospho-D-ribosyl)-ATP:diphosphate phospho-alpha-D-ribosyl-transferase (EC 2.4.2.17), encoded by ABZJ_00665 or ABZJ_01315.
- H(+) + diphosphate(3-) + 1-(5-phosphoribosyl)-5'-AMP ⇌ 1-(5-phospho-D-ribosyl)-ATP + H2O in the intracellular. Phosphoribosyl-ATP pyrophosphohydrolase (EC 3.6.1.31), encoded by ABZJ_00387.
- 3-(imidazol-4-yl)-2-oxopropyl phosphate(2-) + H2O ⇌ D-erythro-1-(imidazol-4-yl)glycerol 3-phosphate(2-) in the intracellular. D-erythro-1-(Imidazol-4-yl)glycerol 3-phosphate hydro-lyase (EC 4.2.1.19), encoded by ABZJ_03622.
- 1-(5-phospho-D-ribosyl)-5-[(5-phospho-D-ribosylamino)methylideneamino]imidazole-4-carboxamide(4-) ⇌ 1-(5-phosphoribosyl)-5'-AMP + H2O in the intracellular. 1-(5-phospho-D-ribosyl)-AMP 1,6-hydrolase (EC 3.5.4.19), encoded by ABZJ_00387.